AGORA2 Citrobacter freundii ATCC 8090: Nucleotide interconversion
Organism: Citrobacter freundii ATCC 8090
83 reactions and 57 genes.

reaction | equation | compartment | EC | gene rule | PMID
2,3-Cyclic UMP 3-nucleotidohydrolase | 2,3-cyclic UMP(1-) + H2O => 3-UMP(2-) + H+ | cytosol | 3.1.4.16 | g.23271.CDS.2171 | -
2,3-Cyclic CMP 3-nucleotidohydrolase | 2,3-Cyclic CMP + H2O => 3-cmp + H+ | cytosol | 3.1.4.16 | g.23271.CDS.2171 | -
2,3-Cyclic AMP 3-nucleotidohydrolase | 2,3-Cyclic AMP + H2O => 3-AMP(2-) + H+ | cytosol | 3.1.4.16 | g.23271.CDS.2171 | -
2,3-Cyclic GMP 3-nucleotidohydrolase | 2,3-Cyclic GMP + H2O => 3-GMP + H+ | cytosol | 3.1.4.16 | g.23271.CDS.2171 | -
deoxycytidine kinase | ATP + Deoxycytidine <=> ADP + dCMP + H+ | cytosol | 2.7.1.74 | - | -
Cytidylate Kinase (dCMP) | ATP + dCMP <=> ADP + dCDP | cytosol | 2.7.4.13, 2.7.4.14, 2.7.4.25 | g.23271.CDS.1273 | -
adenylate kinase (dCTP) | AMP + dCTP <=> ADP + dCDP | cytosol | - | 1006003.3.peg.313 | -
Nucleoside-Diphosphate Kinase (ATP:dCDP) | ATP + dCDP <=> ADP + dCTP | cytosol | 2.7.4.6 | g.23271.CDS.2833 | -
dCTP deaminase | dCTP + H2O + H+ => dUTP + Ammonium | cytosol | 3.5.4.13 | g.23271.CDS.4676 | -
adenylate kinase (dUTP) | AMP + dUTP <=> ADP + dUDP | cytosol | - | 1006003.3.peg.313 | -
Nucleoside-Diphosphate Kinase (ATP:dUDP) | ATP + dUDP <=> ADP + dUTP | cytosol | 2.7.4.6 | g.23271.CDS.2833 | -
ATP:dUMP Phosphotransferase | ATP + dUMP <=> ADP + dUDP | cytosol | 3.2.1.18 | g.23271.CDS.3024 or g.23271.CDS.1325 | -
Adenylate Kinase | AMP + ATP <=> 2 ADP | cytosol | 2.7.4.3 | 1006003.3.peg.313 | -
Adentylate Kinase (GTP) | AMP + GTP <=> ADP + GDP | cytosol | 2.7.4.10, 2.7.4.4 | 1006003.3.peg.313 | -
Adenylate Cyclase | ATP => 3,5-cyclic AMP(1-) + Diphosphate | cytosol | 4.6.1.1 | ((g.23271.CDS.4455 or g.23271.CDS.1218)) or ((g.23271.CDS.1218 or g.23271.CDS.4455)) | -
3, 5-Cyclic-Nucleotide Phosphodiesterase | 3,5-cyclic AMP(1-) + H2O => AMP + H+ | cytosol | 3.1.4.17, 3.1.4.53 | g.23271.CDS.1251 | -
ADPribose Diphosphatase | ADPribose + H2O => AMP + 2 H+ + alpha-D-Ribose 5-phosphate | cytosol | 3.6.1.13 | g.23271.CDS.1659 | -
Adenylyl-Selenate Kinase | Adenylylselenate + ATP => 3-Phosphoadenylylselenate + ADP + H+ | cytosol | 2.7.1.25 | 1006003.3.peg.3366 | -
AMP nucleosidase | AMP + H2O => Adenine + alpha-D-Ribose 5-phosphate | cytosol | 3.2.2.4 | g.23271.CDS.988 | -
Purine-Nucleoside Phosphorylase (Adenosine) | Adenosine + phosphate <=> Adenine + alpha-D-Ribose 1-phosphate | cytosol | 2.4.2.1 | ((g.23271.CDS.1326)) or ((g.23271.CDS.2605)) | -
Purine-Nucleoside Phosphorylase (Xanthosine) | phosphate + xanthosine <=> alpha-D-Ribose 1-phosphate + Xanthine | cytosol | 2.4.2.-, 2.4.2.1 | ((g.23271.CDS.1326)) or ((g.23271.CDS.2605)) or ((g.23271.CDS.1931)) | -
Ap4A hydrolase | P(1),P(4)-bis(5-adenosyl) tetraphosphate(4-) + H2O => 2 ADP + 2 H+ | cytosol | 3.6.1.41 | g.23271.CDS.1671 | -
3, 5-Bisphosphate Nucleotidase | H2O + adenosine 3,5-bismonophosphate(4-) => AMP + phosphate | cytosol | 3.1.3.7, 3.1.3.97 | g.23271.CDS.2773 | -
ATPcytidine 5-Phosphotransferase | ATP + Cytidine => ADP + CMP + H+ | cytosol | 2.7.1.213, 2.7.1.48 | ((g.23271.CDS.4403)) or ((g.23271.CDS.3391)) | -
cytidine kinase (GTP) | Cytidine + GTP => CMP + GDP + H+ | cytosol | 2.7.1.213, 2.7.1.48 | ((g.23271.CDS.4403)) or ((g.23271.CDS.3391)) | -
Cytidylate Kinase (CMP) | ATP + CMP <=> ADP + CDP | cytosol | 2.7.4.14, 2.7.4.25 | g.23271.CDS.1273 | -
adenylate kinase (CTP) | AMP + CTP <=> ADP + CDP | cytosol | - | 1006003.3.peg.313 | -
Nucleoside-Diphosphate Kinase (ATP:CDP) | ATP + CDP <=> ADP + CTP | cytosol | 2.7.4.6 | g.23271.CDS.2833 | -
dCTP deaminase | CTP + H2O + H+ => Ammonium + UTP | cytosol | 3.5.4.13 | g.23271.CDS.4676 | -
CTP Synthase (NH3) | ATP + Ammonium + UTP => ADP + CTP + 2 H+ + phosphate | cytosol | 6.3.4.2 | ((g.23271.CDS.3609 or g.23271.CDS.3763)) or ((g.23271.CDS.3217)) | -
ribonucleoside-triphosphate reductase (CTP) | CTP + Reduced thioredoxin => dCTP + H2O + Oxidized thioredoxin | cytosol | 1.17.4.2 | g.23271.CDS.2899 | -
UTPcytidine 5-phosphotransferase | Cytidine + UTP => CMP + H+ + UDP | cytosol | 2.7.1.48 | ((g.23271.CDS.4403)) or ((g.23271.CDS.3391)) | -
Nucleoside-Diphosphate Kinase (ATP:UDP) | ATP + UDP <=> ADP + UTP | cytosol | 2.7.4.6 | 1006003.3.peg.2079 | -
ribonucleoside-triphosphate reductase (UTP) | Reduced thioredoxin + UTP => dUTP + H2O + Oxidized thioredoxin | cytosol | 1.17.4.2 | g.23271.CDS.2899 | -
Uridine triphosphate:AMP phosphotransferase | AMP + UTP <=> ADP + UDP | cytosol | 2.7.4.10 | 1006003.3.peg.313 | -
Ribonucleoside-Diphosphate Reductase (CDP) | CDP + Reduced thioredoxin => dCDP + H2O + Oxidized thioredoxin | cytosol | 1.17.4.1 | ((g.23271.CDS.2054)) or ((g.23271.CDS.2724) and (g.23271.CDS.2453) and (g.23271.CDS.2266)) or ((g.23271.CDS.2041)) | -
Deoxyguanylate Kinase (dGMP:ATP) | ATP + dGMP <=> ADP + dGDP | cytosol | 2.7.4.12, 2.7.4.13, 2.7.4.8 | ((g.23271.CDS.3024 or g.23271.CDS.1325)) or ((g.23271.CDS.3024 or g.23271.CDS.1325)) | -
adenylate kinase (dGTP) | AMP + dGTP <=> ADP + dGDP | cytosol | - | 1006003.3.peg.313 | -
Nucleoside-Diphosphate Kinase (ATP:dGDP) | ATP + dGDP <=> ADP + dGTP | cytosol | 2.7.4.6 | g.23271.CDS.2833 | -
Nucleoside triphosphate tripolyhydrolase | dGTP + H2O => Deoxyguanosine + triphosphate(5-) | cytosol | 3.1.5.1 | g.23271.CDS.1705 | -
adenylate kinase (Inorganic triphosphate) | AMP + triphosphate(5-) <=> ADP + Diphosphate | cytosol | 2.7.4.3 | g.23271.CDS.372 | -
Deoxyuridine Kinase (ATP:Deoxyuridine) | ATP + Deoxyuridine => ADP + dUMP + H+ | cytosol | 2.7.1.145, 2.7.1.21 | g.23271.CDS.4529 | -
Thymidylate Synthase | dUMP + 5,10-Methylenetetrahydrofolate => 7,8-Dihydrofolate + dTMP | cytosol | 2.1.1.45 | g.23271.CDS.3808 | -
DTMP Kinase | ATP + dTMP => ADP + dTDP | cytosol | 2.7.4.12, 2.7.4.13, 2.7.4.9 | g.23271.CDS.59 | -
adenylate kinase (dTTP) | AMP + dTTP <=> ADP + dTDP | cytosol | - | 1006003.3.peg.313 | -
Nucleoside-Diphosphate Kinase (ATP:dTDP) | ATP + dTDP <=> ADP + dTTP | cytosol | 2.7.4.6 | g.23271.CDS.2833 | -
Deoxyuridine Phosphorylase | Deoxyuridine + phosphate <=> 2-Deoxy-D-ribose 1-phosphate + uracil | cytosol | 2.4.2.1, 2.4.2.2, 2.4.2.3, 2.4.2.4 | g.23271.CDS.1326 | -
guanosine-5-triphosphate,3-diphosphate diphosphatase | Guanosine 3-diphosphate 5-triphosphate + H2O => H+ + phosphate + Guanosine 3,5-bis(diphosphate) | cytosol | 3.6.1.40 | g.23271.CDS.4244 | -
guanosine-3,5-bis(diphosphate) 3-diphosphatase | H2O + Guanosine 3,5-bis(diphosphate) => GDP + Diphosphate | cytosol | 3.1.7.2 | g.23271.CDS.1029 | -
Inosine hydrolase | H2O + Inosine => Hypoxanthine + D-ribose | cytosol | 3.2.2.8 | g.23271.CDS.965 or g.23271.CDS.1651 | -
Nucleoside-Diphosphate Kinase (ATP:GDP) | ATP + GDP <=> ADP + GTP | cytosol | 2.7.4.6 | g.23271.CDS.2833 | -
5-Nucleotidase (dAMP) | dAMP(2-) + H2O => 2-deoxyadenosine + phosphate | cytosol | 3.1.3.5, 3.1.3.89 | g.23271.CDS.756 or g.23271.CDS.13 or g.23271.CDS.350 or g.23271.CDS.3108 or g.23271.CDS.290 | -
Deoxyadenosine Deaminase | 2-deoxyadenosine + H2O + H+ => Deoxyinosine + Ammonium | cytosol | 3.5.4.4 | g.23271.CDS.638 | -
5-Nucleotidase (AMP) | AMP + H2O => Adenosine + phosphate | cytosol | 3.1.3.5 | g.23271.CDS.13 or g.23271.CDS.350 or g.23271.CDS.756 or g.23271.CDS.290 or g.23271.CDS.3108 | -
Adenosine Kinase | Adenosine + ATP => ADP + AMP + H+ | cytosol | 2.7.1.20, 2.7.1.74 | g.23271.CDS.1440 | -
5-Nucleotidase (dGMP) | dGMP + H2O => Deoxyguanosine + phosphate | cytosol | 3.1.3.5, 3.1.3.89 | g.23271.CDS.290 or g.23271.CDS.3108 or g.23271.CDS.350 or g.23271.CDS.13 or g.23271.CDS.756 | -
3, 5-Cyclic-Nucleotide Phosphodiesterase | 3,5-cyclic GMP(1-) + H2O => GMP + H+ | cytosol | 3.1.4.17, 3.1.4.35 | g.23271.CDS.1251 | -
Guanylate Kinase (GMP:ATP) | ATP + GMP <=> ADP + GDP | cytosol | 2.7.4.8 | ((g.23271.CDS.3024 or g.23271.CDS.1325)) or ((g.23271.CDS.1325 or g.23271.CDS.3024)) | -
guanylate kinase (GMPdATP) | dATP + GMP <=> dADP + GDP | cytosol | 2.7.4.8 | g.23271.CDS.1325 or g.23271.CDS.3024 | -
adenylate kinase (dATP) | AMP + dATP <=> ADP + dADP | cytosol | - | 1006003.3.peg.313 | -
Nucleoside-Diphosphate Kinase (ATP:dADP) | ATP + dADP <=> ADP + dATP | cytosol | 2.7.4.6 | g.23271.CDS.2833 | -
ATP:AMP Phosphotransferase Ec:2.7.4.11 | ATP + dAMP(2-) <=> ADP + dADP | cytosol | 2.7.4.11 | g.23271.CDS.372 | -
GMP Reductase | GMP + 2 H+ + NADPH => IMP + NADP+ + Ammonium | cytosol | 1.7.1.7 | g.23271.CDS.1179 | -
Adenylosuccinate Synthase | L-aspartate + GTP + IMP => N6-(1,2-Dicarboxyethyl)-AMP + GDP + 2 H+ + phosphate | cytosol | 6.3.4.4 | 1006003.3.peg.2774 | -
IMP Dehydrogenase | H2O + IMP + NAD+ => H+ + NADH + Xanthosine 5-phosphate | cytosol | 1.1.1.205 | 1006003.3.peg.2095 or 1006003.3.peg.4731 | -
GMP Synthase | ATP + L-glutamine + H2O + Xanthosine 5-phosphate => AMP + L-glutamate + GMP + 2 H+ + Diphosphate | cytosol | 6.3.5.2 | 1006003.3.peg.2096 | -
5-Nucleotidase (GMP) | GMP + H2O => Guanosine + phosphate | cytosol | 3.1.3.5 | g.23271.CDS.350 or g.23271.CDS.13 or g.23271.CDS.756 or g.23271.CDS.290 or g.23271.CDS.3108 | -
Guanosine ribohydrolase | Guanosine + H2O => Guanine + D-ribose | cytosol | 3.2.2.1 | g.23271.CDS.965 or g.23271.CDS.1651 | -
guanosine kinase | ATP + Guanosine => ADP + GMP + H+ | cytosol | 2.7.1.73 | g.23271.CDS.111 | -
Guanosine Aminohydrolase | Guanosine + H2O + H+ <=> Ammonium + xanthosine | cytosol | 3.5.4.15 | g.23271.CDS.2339 | -
Xanthosine hydrolase | H2O + xanthosine => D-ribose + Xanthine | cytosol | 3.2.2.8 | g.23271.CDS.965 or g.23271.CDS.1651 | -
5-Nucleotidase (XMP) | H2O + Xanthosine 5-phosphate => phosphate + xanthosine | cytosol | 3.1.3.5 | g.23271.CDS.350 or g.23271.CDS.13 or g.23271.CDS.756 or g.23271.CDS.290 or g.23271.CDS.3108 | -
Ribonucleoside-Diphosphate Reductase (ADP) | ADP + Reduced thioredoxin => dADP + H2O + Oxidized thioredoxin | cytosol | 1.17.4.1 | ((g.23271.CDS.2054)) or ((g.23271.CDS.2453) and (g.23271.CDS.2724) and (g.23271.CDS.2266)) or ((g.23271.CDS.2041)) | -
Ribonucleoside-Diphosphate Reductase (GDP) | GDP + Reduced thioredoxin => dGDP + H2O + Oxidized thioredoxin | cytosol | 1.17.4.1 | ((g.23271.CDS.2054)) or ((g.23271.CDS.2453) and (g.23271.CDS.2724) and (g.23271.CDS.2266)) or ((g.23271.CDS.2041)) | -
Ribonucleoside-Diphosphate Reductase (UDP) | Reduced thioredoxin + UDP => dUDP + H2O + Oxidized thioredoxin | cytosol | 1.17.4.1 | ((g.23271.CDS.2054)) or ((g.23271.CDS.2453) and (g.23271.CDS.2724) and (g.23271.CDS.2266)) or ((g.23271.CDS.2041)) | -
ribonucleoside-triphosphate reductase (ATP) | ATP + Reduced thioredoxin => dATP + H2O + Oxidized thioredoxin | cytosol | 1.17.4.2 | g.23271.CDS.2899 | -
ribonucleoside-triphosphate reductase (GTP) | GTP + Reduced thioredoxin => dGTP + H2O + Oxidized thioredoxin | cytosol | 1.17.4.2 | g.23271.CDS.2899 | -
Sulfate Adenylyltransferase | ATP + H+ + sulfate => 5-adenylyl sulfate(2-) + Diphosphate | cytosol | 2.7.7.4 | ((g.23271.CDS.4266)) or ((g.23271.CDS.3064)) or ((g.23271.CDS.3190)) | -
Adenylyl-Sulfate Kinase | 5-adenylyl sulfate(2-) + ATP => ADP + H+ + Phosphoadenosine phosphosulfate | cytosol | 2.7.1.25 | 1006003.3.peg.3366 | -
Thymidine Kinase (ATP:Thymidine) | ATP + Thymidine => ADP + dTMP + H+ | cytosol | 2.7.1.145, 2.7.1.21 | g.23271.CDS.4529 | -
UMP Kinase | ATP + UMP <=> ADP + UDP | cytosol | 2.7.4.14, 2.7.4.22, 2.7.4.4 | 1006003.3.peg.1437 | -
ITPcytidine 5-phosphotransferase | Cytidine + ITP(3-) => CMP + H+ + IDP(3-) | cytosol | 2.7.4.14 | ((g.23271.CDS.1273)) or ((g.23271.CDS.3391)) | -
Nucleoside-Diphosphate Kinase (ATP:IDP) | ATP + IDP(3-) <=> ADP + ITP(3-) | cytosol | 2.7.4.6 | g.23271.CDS.2833 | -